One subsystem of AGORA2 Escherichia coli KTE43, a genome-scale metabolic model of Escherichia coli KTE43, version 2.01: 9 reactions and 21 genes.

1. 3, 4-Dihydroxyphenylethyleneglycol:NAD+ Oxidoreductase, EC 1.1.1.1
   3,4-Dihydroxymandelaldehyde + proton + Nicotinamide adenine dinucleotide - reduced <-> 3,4-Dihydroxyphenylethyleneglycol + Nicotinamide adenine dinucleotide  (cytosol)
   Genes: WP_000737378.1 or WGG_RS04855 or WP_000234751.1 or WGG_RS15210 or WGG_RS00865 or WGG_RS21090 or WGG_RS03350 or WGG_RS19425 or WGG_RS16090 or WP_001058819.1

2. Arogenate dehydrogenase (NAD+), EC 1.3.1.43
   L-Arogenate + Nicotinamide adenine dinucleotide <-> Carbon dioxide + Nicotinamide adenine dinucleotide - reduced + L-tyrosine  (cytosol)
   Genes: 1169360.3.2782_10_23.peg

3. 2-iminoacetate synthase
   S-Adenosyl-L-methionine + Nicotinamide adenine dinucleotide phosphate - reduced + L-tyrosine <-> 5-Deoxyadenosine + proton + Iminoglycine + L-methionine + Nicotinamide adenine dinucleotide phosphate + p-Cresol  (cytosol)
   Genes: 1169360.3.4238.peg

4. Tyrosine Transaminase, EC 2.6.1.1, 2.6.1.5, 2.6.1.57, 2.6.1.9
   2-Oxoglutarate + L-tyrosine <-> 3-(4-hydroxyphenyl)pyruvate + L-glutamate  (cytosol)
   Genes: 1169360.3.1053_21.peg or 1169360.3.1147_21.peg or 1169360.3.2237_20.peg or 1169360.3.4309_16.peg or 1169360.3.4772_21.peg

5. 4-Hydroxyphenylpyruvate:Oxygen Oxidoreductase, EC 1.13.11.27
   3-(4-hydroxyphenyl)pyruvate + O2 -> Carbon dioxide + homogentisate  (cytosol)
   Genes: WGG_RS01160 or WGG_RS01160

6. 4-Hydroxyphenylpyruvate:oxygen oxidoreductase (decarboxylating)
   2 3-(4-hydroxyphenyl)pyruvate + O2 -> 2 4-hydroxyphenylacetate + 2 Carbon dioxide  (cytosol)
   Genes: WP_000815373.1

7. 3-Maleylpyruvate cis-trans-isomerase
   Maleylpyruvate <-> 3-Fumarylpyruvate  (cytosol)
   Genes: WP_000861339.1

8. prephenate dehydrogenase, EC 1.3.1.12
   Nicotinamide adenine dinucleotide + Prephenate -> 3-(4-hydroxyphenyl)pyruvate + Carbon dioxide + Nicotinamide adenine dinucleotide - reduced  (cytosol)
   Genes: 1169360.3.2782_10_23.peg

9. PrephenateNADP+ oxidoreductase(decarboxylating), EC 1.3.1.13
   Nicotinamide adenine dinucleotide phosphate + Prephenate -> 3-(4-hydroxyphenyl)pyruvate + Carbon dioxide + Nicotinamide adenine dinucleotide phosphate - reduced  (cytosol)
   Genes: WGG_RS09770

Genes: 1169360.3.4238.peg, WP_000737378.1, WGG_RS04855, WP_000234751.1, WGG_RS15210, WGG_RS00865, WGG_RS21090, WGG_RS03350, WGG_RS19425, WGG_RS16090, WP_001058819.1, WGG_RS01160, WP_000815373.1, 1169360.3.2782_10_23.peg, WP_000861339.1, WGG_RS09770, 1169360.3.1053_21.peg, 1169360.3.1147_21.peg, 1169360.3.2237_20.peg, 1169360.3.4309_16.peg, 1169360.3.4772_21.peg

Subsystem: Tyrosine metabolism